A KEGG organism pathway
Organism: Rhizobium etli bv. mimosae IE4771 (Prokaryotes > Bacteria > Alphaproteobacteria > Rhizobium)
The steps and any description are KEGG's general ones. This genome's genes are matched to them by orthology.

Reactions
- epsilon-Caprolactone => 6-Hydroxyhexanoic acid. epsilon-Caprolactone + H2O <=> 6-Hydroxyhexanoic acid (R03751, EC 3.1.1.17, 3.1.1.83). Catalysed by gluconolactonase: IE4771_PE00556, IE4771_PE00592, IE4771_CH04032; epsilon-lactone hydrolase: IE4771_CH01782.
- 5-Carboxy-2-pentenoyl-CoA => (3S)-3-Hydroxyadipyl-CoA. 5-Carboxy-2-pentenoyl-CoA + H2O <=> (3S)-3-Hydroxyadipyl-CoA (R06942, EC 4.2.1.17). Catalysed by enoyl-CoA hydratase: fadB (IE4771_CH00393); 3-hydroxyacyl-CoA dehydrogenase / enoyl-CoA hydratase / 3-hydroxybutyryl-CoA epimerase: fadJ (IE4771_CH00626).
- (3S)-3-Hydroxyadipyl-CoA => 3-Oxoadipyl-CoA. (3S)-3-Hydroxyadipyl-CoA + NAD+ <=> 3-Oxoadipyl-CoA + NADH + H+ (R06941, EC 1.1.1.35). Catalysed by 3-hydroxyacyl-CoA dehydrogenase / enoyl-CoA hydratase / 3-hydroxybutyryl-CoA epimerase: fadJ.

This pathway is Caprolactam degradation - Rhizobium etli bv. mimosae IE4771.
KEGG pathway rei00930
Class: Metabolism > Xenobiotics biodegradation and metabolism
